One subsystem of AGORA2 Staphylococcus aureus subsp aureus CIG1096, a genome-scale metabolic model of Staphylococcus aureus subsp aureus CIG1096, version 2.01: 3 reactions and 3 genes.

1. L-arabinitol:NADP oxidoreductase, EC 1.1.1.21
   L-arabinitol + NADP+ ⇌ L-arabinose + H+ + NADPH  (cytosol)
   Genes: SACIG1096_RS15825 or SACIG1096_RS10390

2. L-ribulose-5-phosphate 3-epimerase, EC 5.1.3.22, 5.-.-.-
   L-Ribulose 5-phosphate ⇌ L-Xylulose 5-phosphate  (cytosol)
   Genes: 931443.3.1700_38.peg

3. UDPglucoseNAD+ oxidoreductase, EC 1.1.1.22
   H2O + 2 NAD+ + UDPglucose ⇌ 3 H+ + 2 NADH + UDP-D-glucuronate  (cytosol)

Genes: SACIG1096_RS15825, SACIG1096_RS10390, 931443.3.1700_38.peg

Subsystem: Pentose and glucuronate interconversions